One subsystem of blankName (saracardoso/Metabolic_Models), a genome-scale metabolic model of Homo sapiens: 49 reactions and 16 genes.

1. MAR08275, EC 2.4.1.206
   LacCer pool + UDP-N-acetylglucosamine → H+ + lc3Cer + UDP  (Golgi apparatus)
   Genes: B3GNT5

2. MAR08276, EC 2.4.1.-
   lc3Cer + UDP-galactose → H+ + lc4Cer + UDP  (Golgi apparatus)
   Genes: B3GALT5

3. MAR08262, EC 2.4.1.69
   GDP-L-fucose + lc4Cer → GDP + H+ + type I H glycolipid  (Golgi apparatus)
   Genes: FUT1 or FUT2 Closed in the default model.

4. MAR08263
   type I H glycolipid + UDP-N-acetyl-D-galactosamine → H+ + type I A glycolipid + UDP  (Golgi apparatus)
   Genes: ABO Closed in the default model.

5. MAR08264, EC 2.4.1.65
   GDP-L-fucose + type I A glycolipid → fucacgalfucgalacglcgalgluside heparan sulfate + GDP + H+  (Golgi apparatus)
   Genes: FUT5 or FUT6 or FUT3 Closed in the default model.

6. MAR08267, EC 2.4.1.40
   type I H glycolipid + UDP-galactose → H+ + type I B glycolipid + UDP  (Golgi apparatus)
   Genes: ABO Closed in the default model.

7. MAR08268, EC 2.4.1.65
   GDP-L-fucose + type I B glycolipid → fucgalfucgalacglcgalgluside heparan sulfate + GDP + H+  (Golgi apparatus)
   Genes: FUT5 or FUT6 or FUT3 Closed in the default model.

8. MAR08271, EC 2.4.1.65
   GDP-L-fucose + type I H glycolipid → GDP + glycolipid + H+  (Golgi apparatus)
   Genes: FUT5 or FUT6 or FUT3 Closed in the default model.

9. Fucosyltransferase 3 (Galactoside 3 (4)-L-Fucosyltransferase, Lewis Blood Group Included) 1, EC 2.4.1.65
   GDP-L-fucose + type I H glycolipid → GDP + H+ + Leb Glycolipid  (Golgi apparatus)
   Genes: FUT3
   Evidence: PMID 12424536, 12493760, 1977660 Closed in the default model.

10. MAR08318, EC 2.4.99.6
   CMP-N-acetylneuraminate + lc4Cer → acngalacglcgalgluside heparan sulfate + CMP + H+  (Golgi apparatus)
   Genes: ST3GAL4 or ST3GAL3

11. MAR08319
   acngalacglcgalgluside heparan sulfate + GDP-L-fucose → GDP + H+ + IV3Neu5Ac,III4Fuc-Lc4Cer  (Golgi apparatus)
   Genes: FUT3

12. MAR08277, EC 2.4.1.-
   lc3Cer + UDP-galactose → H+ + lactoneotetraosylceramide + UDP  (Golgi apparatus)
   Genes: B3GNT3

13. MAR08278, EC 2.4.1.-
   lactoneotetraosylceramide + UDP-N-acetylglucosamine → H+ + nLc5Cer + UDP  (Golgi apparatus)
   Genes: B3GNT2

14. MAR08279, EC 2.4.1.-
   nLc5Cer [Golgi apparatus] + UDP-galactose [Golgi apparatus] → H+ [Golgi apparatus] + nLc6Cer [cytosol] + UDP [Golgi apparatus]
   Genes: B3GNT3 Closed in the default model.

15. UDP-GlcNac:Betagal Beta-1, 3-N-Acetylglucosaminyltransferase 3, Golgi Apparatus
   nLc5Cer + UDP-galactose → H+ + nLc6Cer + UDP  (Golgi apparatus)
   Genes: B3GNT3
   Evidence: PMID 10072769

16. MAR08291, EC 2.4.1.69
   GDP-L-fucose + nLc6Cer → GDP + H+ + VI2Fuc-nLc6  (Golgi apparatus)
   Genes: FUT1 or FUT2 Closed in the default model.

17. MAR08292, EC 2.4.1.40
   UDP-N-acetyl-D-galactosamine + VI2Fuc-nLc6 → acgalfucgalacglcgal14acglcgalgluside heparan sulfate + H+ + UDP  (Golgi apparatus)
   Genes: ABO Closed in the default model.

18. MAR08293, EC 2.4.1.-
   acgalfucgalacglcgal14acglcgalgluside heparan sulfate + UDP-galactose → galacgalfucgalacglcgal14acglcgalgluside heparan sulfate + H+ + UDP  (Golgi apparatus)
   Genes: B3GNT3 Closed in the default model.

19. MAR08294, EC 2.4.1.69
   galacgalfucgalacglcgal14acglcgalgluside heparan sulfate + GDP-L-fucose → fucgalacgalfucgalacglcgal14acglcgalgluside heparan sulfate + GDP + H+  (Golgi apparatus)
   Genes: FUT1 or FUT2 Closed in the default model.

20. MAR08295, EC 2.4.1.40
   fucgalacgalfucgalacglcgal14acglcgalgluside heparan sulfate + UDP-N-acetyl-D-galactosamine → H+ + type IIIAb + UDP  (Golgi apparatus)
   Genes: ABO Closed in the default model.

21. MAR08298, EC 2.4.1.40
   UDP-galactose + VI2Fuc-nLc6 → galfucgalacglcgal14acglcgalgluside heparan sulfate + H+ + UDP  (Golgi apparatus)
   Genes: ABO Closed in the default model.

22. MAR08330, EC 2.4.1.-
   GDP-L-fucose + VI2Fuc-nLc6 → fucfucgalacglcgal14acglcgalgluside heparan sulfate + GDP + H+  (Golgi apparatus)
   Genes: FUT9 Closed in the default model.

23. MAR08331, EC 2.4.1.-
   fucfucgalacglcgal14acglcgalgluside heparan sulfate + GDP-L-fucose → fucfucfucgalacglcgal14acglcgalgluside heparan sulfate + GDP + H+  (Golgi apparatus)
   Genes: FUT9 Closed in the default model.

24. MAR08305
   nLc6Cer + UDP-N-acetylglucosamine → H+ + nLc7Cer + UDP  (Golgi apparatus)
   Genes: B3GNT2

25. MAR08306, EC 2.4.1.-
   nLc7Cer + UDP-galactose → H+ + nLc8Cer + UDP  (Golgi apparatus)
   Genes: B3GNT3

26. MAR08307, EC 2.4.1.-
   GDP-L-fucose + nLc8Cer → fucgalacglc13galacglcgal14acglcgalgluside heparan sulfate + GDP + H+  (Golgi apparatus)
   Genes: FUT9

27. MAR08308, EC 2.4.1.-
   fucgalacglc13galacglcgal14acglcgalgluside heparan sulfate + GDP-L-fucose → fucfucgalacglc13galacglcgal14acglcgalgluside heparan sulfate + GDP + H+  (Golgi apparatus)
   Genes: FUT9

28. MAR08309, EC 2.4.1.-
   fucfucgalacglc13galacglcgal14acglcgalgluside heparan sulfate + GDP-L-fucose → fucfucfucgalacglc13galacglcgal14acglcgalgluside heparan sulfate + GDP + H+  (Golgi apparatus)
   Genes: FUT9

29. MAR08316, EC 2.4.1.150
   nLc6Cer + UDP-N-acetylglucosamine → G00077 + H+ + UDP  (Golgi apparatus)
   Genes: GCNT2 Closed in the default model.

30. MAR08317, EC 2.4.1.-
   G00077 [Golgi apparatus] + UDP-galactose [Golgi apparatus] → H+ [cytosol] + iso-nLc8Cer [cytosol] + UDP [Golgi apparatus]
   Genes: B3GNT3 Closed in the default model.

31. UDP-GlcNac:Betagal Beta-1, 3-N-Acetylglucosaminyltransferase 3, Golgi Apparatus
   G00077 + UDP-galactose → H+ + UDP + I-Antigen  (Golgi apparatus)
   Genes: B3GNT3
   Evidence: PMID 10072769 Closed in the default model.

32. Galactoside 2-Alpha-L-Fucosyltransferase 1, EC 2.4.1.69
   2 GDP-L-fucose + I-Antigen → fucfucgalacglcgalacglcgal14acglcgalgluside heparan sulfate + 2 GDP + 2 H+  (Golgi apparatus)
   Genes: FUT1
   Evidence: PMID 2118655 Closed in the default model.

33. MAR08302, EC 2.4.1.40
   fucfucgalacglcgalacglcgal14acglcgalgluside heparan sulfate + 2 UDP-galactose → galgalfucfucgalacglcgalacglcgal14acglcgalgluside heparan sulfate + 2 H+ + 2 UDP  (Golgi apparatus)
   Genes: ABO Closed in the default model.

34. MAR08332, EC 2.4.1.-
   GDP-L-fucose + nLc6Cer → GDP + H+ + V3Fuc-nLc6Cer  (Golgi apparatus)
   Genes: FUT9 Closed in the default model.

35. MAR08333, EC 2.4.1.-
   GDP-L-fucose + V3Fuc-nLc6Cer → fucfuc132galacglcgal14acglcgalgluside heparan sulfate + GDP + H+  (Golgi apparatus)
   Genes: FUT9 Closed in the default model.

36. MAR08334, EC 2.4.1.-
   GDP-L-fucose + nLc6Cer → GDP + H+ + III3Fuc-nLc6Cer  (Golgi apparatus)
   Genes: FUT9 Closed in the default model.

37. MAR08337, EC 2.4.99.10
   CMP-N-acetylneuraminate + nLc6Cer → CMP + H+ + VI3NeuAc-nLc6Cer  (Golgi apparatus)
   Genes: ST3GAL6 Closed in the default model.

38. MAR08280, EC 2.4.1.69
   GDP-L-fucose + lactoneotetraosylceramide → GDP + H+ + type II H glycolipid  (Golgi apparatus)
   Genes: FUT1 or FUT2 Closed in the default model.

39. MAR08281, EC 2.4.1.40
   type II H glycolipid + UDP-galactose → galfuc12gal14acglcgalgluside heparan sulfate + H+ + UDP  (Golgi apparatus)
   Genes: ABO Closed in the default model.

40. MAR08284, EC 2.4.1.40
   type II H glycolipid + UDP-N-acetyl-D-galactosamine → acgalfuc12gal14acglcgalgluside heparan sulfate + H+ + UDP  (Golgi apparatus)
   Genes: ABO Closed in the default model.

41. MAR08285, EC 2.4.1.-
   acgalfuc12gal14acglcgalgluside heparan sulfate + UDP-galactose → galacgalfuc12gal14acglcgalgluside heparan sulfate + H+ + UDP  (Golgi apparatus)
   Genes: B3GNT3 Closed in the default model.

42. MAR08286, EC 2.4.1.69
   galacgalfuc12gal14acglcgalgluside heparan sulfate + GDP-L-fucose → GDP + H+ + type III H glycolipid  (Golgi apparatus)
   Genes: FUT1 or FUT2 Closed in the default model.

43. MAR08288, EC 2.4.1.40
   type III H glycolipid + UDP-N-acetyl-D-galactosamine → H+ + type III A glycolipid + UDP  (Golgi apparatus)
   Genes: ABO Closed in the default model.

44. MAR08287, EC 2.4.1.-
   GDP-L-fucose + type II H glycolipid → GDP + glycolipid + H+  (Golgi apparatus)
   Genes: FUT9 Closed in the default model.

45. Alpha- (1, 3)-Fucosyltransferase, EC 2.4.1.152
   GDP-L-fucose + type II H glycolipid → GDP + H+ + Ley Glycolipid  (Golgi apparatus)
   Genes: FUT9
   Evidence: PMID 10386598 Closed in the default model.

46. MAR08322, EC 2.4.1.-
   GDP-L-fucose + lactoneotetraosylceramide → GDP + H+ + lacto-N-fucopentaosyl-III-ceramide  (Golgi apparatus)
   Genes: FUT9 Closed in the default model.

47. MAR08325, EC 2.4.99.10
   CMP-N-acetylneuraminate + lactoneotetraosylceramide → CMP + H+ + sialyl-3-paragloboside  (Golgi apparatus)
   Genes: ST3GAL6 Closed in the default model.

48. MAR08326, EC 2.4.1.-
   GDP-L-fucose + sialyl-3-paragloboside → GDP + H+ + IV3NeuAc,III3Fuc-nLc4Cer  (Golgi apparatus)
   Genes: FUT9 Closed in the default model.

49. MAR08327, EC 2.4.99.-
   CMP-N-acetylneuraminate + sialyl-3-paragloboside → 3,8-LD1 + CMP + H+  (Golgi apparatus)
   Genes: ST8SIA5 Closed in the default model.

Subsystem: Blood group biosynthesis